Lipoic acid metabolism - Alteromonas sp. CI.11.F.A3
KEGG pathway altf00785
Organism: Alteromonas sp. CI.11.F.A3 (Prokaryotes > Bacteria > other Gammaproteobacteria > Alteromonas)
Projected from a reference pathway through KEGG orthologs, so not all of it need apply to this organism.
Only part of this genome's gene assignments is listed here.
Class: Metabolism > Metabolism of cofactors and vitamins

Glycine cleavage system (module M00621, partly present):
(1) Glycine + Lipoylprotein => [Protein]-S8-aminomethyldihydrolipoyllysine + CO2. Reaction R03425.
(2) [Protein]-S8-aminomethyldihydrolipoyllysine + Tetrahydrofolate <=> Dihydrolipoylprotein + 5,10-Methylenetetrahydrofolate + Ammonia (R04125, EC 2.1.2.10). Catalysed by glycine cleavage system T protein (aminomethyltransferase): gcvT (R1T43_05725).
(3) Dihydrolipoylprotein <=> Lipoylprotein. Dihydrolipoylprotein + NAD+ <=> Lipoylprotein + NADH + H+ (R03815, EC 1.8.1.4). Catalysed by dihydrolipoyl dehydrogenase: lpdA (R1T43_05585).
(4) From the substrate of step 2: Glycine + Tetrahydrofolate => Ammonia + 5,10-Methylenetetrahydrofolate. Glycine + Tetrahydrofolate + NAD+ <=> 5,10-Methylenetetrahydrofolate + Ammonia + CO2 + NADH + H+ (R01221, EC 1.4.1.27). Catalysed by dihydrolipoyl dehydrogenase: lpdA; glycine cleavage system T protein (aminomethyltransferase): gcvT.

Further reactions:
- Pyruvate + Thiamin diphosphate => 2-(alpha-Hydroxyethyl)thiamine diphosphate. Pyruvate + Thiamin diphosphate <=> 2-(alpha-Hydroxyethyl)thiamine diphosphate + CO2 (R00014, EC 1.2.4.1). Catalysed by pyruvate dehydrogenase E1 component: aceE (R1T43_05575).
- 2-(alpha-Hydroxyethyl)thiamine diphosphate + Enzyme N6-(lipoyl)lysine <=> [Dihydrolipoyllysine-residue acetyltransferase] S-acetyldihydrolipoyllysine + Thiamin diphosphate (R03270, EC 1.2.4.1). Catalysed by pyruvate dehydrogenase E1 component: aceE.
- Enzyme N6-(dihydrolipoyl)lysine <=> Enzyme N6-(lipoyl)lysine. Enzyme N6-(dihydrolipoyl)lysine + NAD+ <=> Enzyme N6-(lipoyl)lysine + NADH + H+ (R07618, EC 1.8.1.4). Catalysed by dihydrolipoyl dehydrogenase: lpdA.
